Phenylalanine, tyrosine and tryptophan biosynthesis,MetaCyc:L-phenylalanine biosynthesis II,MetaCyc:L-tyrosine biosynthesis II in Arabidopsis thaliana
Subsystem of ArabidopsisCoreModel (emilpaulitz/PCM), a genome-scale metabolic model of Arabidopsis thaliana. It holds 3 reactions and 2 genes.

reaction | equation | compartment | EC | gene rule | PMID
R01715: Chorismate pyruvatemutase | Chorismate <=> Prephenate | chloroplast | 5.4.99.5 | CM1 [At3g29200] | -
R07276: L-arogenate:2-oxoglutarate aminotransferase | 2-Oxoglutarate + Arogenate <=> L-Glutamate + Prephenate | chloroplast | 2.6.1.79 | AAT [At2g22250] | -
R01731: L-arogenate:2-oxoglutarate aminotransferase | Oxaloacetate + Arogenate <=> L-Aspartate + Prephenate | chloroplast | 2.6.1.57, 2.6.1.78 | AAT [At2g22250] | -